Cardiolipin Biosynthesis CL(12:0/17:0/i-17:0/i-18:0) (PW267206)

Organism: Mus musculus
Category: Metabolic
Propagated by homology from PW192716

Reactions among these elements:
1. Dihydroxyacetone phosphate + NADH => Glycerol 3-phosphate + NAD; catalysed by Glycerol-3-phosphate dehydrogenase [NAD(+)], cytoplasmic (Gpd1)
2. Lauroyl-CoA + Glycerol 3-phosphate => Coenzyme A + LysoPA(12:0/0:0); catalysed by Glycerol-3-phosphate acyltransferase (Gpam), glycerol-3-phosphate acyltransferase

Proteins:
Glycerol-3-phosphate dehydrogenase [NAD(+)], cytoplasmic (Gpd1, P13707); Glycerol-3-phosphate dehydrogenase [NAD(+)], cytoplasmic (Gpd1, Q5DTS5); 1-Acyl-sn-glycerol-3-phosphate acyltransferase epsilon (Agpat5, Q9D1E8); 1-acyl-sn-glycerol-3-phosphate acyltransferase epsilon (Agpat5, Q8CGN6); Phosphatidate cytidylyltransferase 2 (Cds2, Q99L43); Phosphatidate cytidylyltransferase 2 (Cds2, Q6NSU1); CDP-diacylglycerol--glycerol-3-phosphate 3-phosphatidyltransferase, mitochondrial (Pgs1, Q8BHF7); CDP-diacylglycerol--glycerol-3-phosphate 3-phosphatidyltransferase, mitochondrial (Pgs1, Q8R4R7); Phosphatidylglycerophosphatase and protein-tyrosine phosphatase 1 (Ptpmt1, Q66GT5); Phosphatidylglycerophosphatase and protein-tyrosine phosphatase 1 (Ptpmt1, Q9D622); Glycerol-3-phosphate acyltransferase; Cardiolipin synthase

Genes in the diagram:
Gpam, Crls1

Metabolites:
CDP-DG(i-17:0/i-18:0); Coenzyme A; Cytidine monophosphate; Cytidine triphosphate; Dihydroxyacetone phosphate; Glycerol 3-phosphate; Heptadecanoyl-CoA; Hydrogen Ion; Lauroyl-CoA; LysoPA(12:0/0:0); NAD; NADH; PG(16:0/16:0); Phosphate; Pyrophosphate; Water

Description:
Cardiolipin (CL) is an important component of the inner mitochondrial membrane where it constitutes about 20% of the total lipid composition. It is essential for the optimal function of numerous enzymes that are involved in mitochondrial energy metabolism (Wikipedia). Cardiolipin biosynthesis occurs mainly in the mitochondria, but there also exists an alternative synthesis route for CDP-diacylglycerol that takes place in the endoplasmic reticulum. This second route may supplement this pathway. All membrane-localized enzymes are coloured dark green in the image. First, dihydroxyacetone phosphate (or glycerone phosphate) from glycolysis is used by the cytosolic enzyme glycerol-3-phosphate dehydrogenase [NAD(+)] to synthesize sn-glycerol 3-phosphate. Second, the mitochondrial outer membrane enzyme glycerol-3-phosphate acyltransferase esterifies an acyl-group to the sn-1 position of sn-glycerol 3-phosphate to form 1-acyl-sn-glycerol 3-phosphate (lysophosphatidic acid or LPA). Third, the enzyme 1-acyl-sn-glycerol-3-phosphate acyltransferase converts LPA into phosphatidic acid (PA or 1,2-diacyl-sn-glycerol 3-phosphate) by esterifying an acyl-group to the sn-2 position of the glycerol backbone. PA is then transferred to the inner mitochondrial membrane to continue cardiolipin synthesis. Fourth, magnesium-dependent phosphatidate cytidylyltransferase catalyzes the conversion of PA into CDP-diacylglycerol. Fifth, CDP-diacylglycerol--glycerol-3-phosphate 3-phosphatidyltransferase synthesizes phosphatidylglycerophosphate (PGP). Sixth, phosphatidylglycerophosphatase and protein-tyrosine phosphatase dephosphorylates PGP to form phosphatidylglycerol (PG). Last, cardiolipin synthase catalyzes the synthesis of cardiolipin by transferring a phosphatidyl group from a second CDP-diacylglycerol to PG. It requires a divalent metal cation cofactor.